2702.157 (emmamglass/bacterialvaginosis_interactions): Citrate cycle (TCA cycle)
Organism: Gardnerella vaginalis
3 reactions and 4 genes.
The model file names no subsystems; reactions are grouped by the subsystem or pathway that their identifiers have in BiGG, VMH, KEGG or MetaCyc, so a group may be only a fragment of its pathway.
Gene identifiers with a prefix, such as gva:HMPREF0424_0636, appear to be sequence matches in KEGG and can belong to other species.

- Succinate + Q <-> QH2 + Fumarate in the cytosol. Complex_II (EC 1.3.5.1), encoded by gva:HMPREF0424_0636 or gva:HMPREF0424_0867.
- L-Malate <-> H2O + Fumarate in the cytosol. Fumarate Hydratase (EC 4.2.1.2), encoded by ccv:CCV52592_0433.
- NAD + L-Malate <-> NADH + Oxaloacetate + H+ in the cytosol. Malate Dehydrogenase (Nad) (EC 1.1.1.299, 1.1.1.37), encoded by gva:HMPREF0424_0584.